One subsystem of Gut microbiome atlas model msp_1217, a genome-scale metabolic model of Eggerthella sp. CAG:1427 (metagenomic species pangenome msp_1217): 8 reactions.
The model file names no subsystems; reactions are grouped by the subsystem or pathway that their identifiers have in BiGG, VMH, KEGG or MetaCyc, so a group may be only a fragment of its pathway.

- 2-Oxoglutarate + L-Leucine ⇌ L-Glutamate + 4MOP in the cytosol. L-Leucine:2-oxoglutarate aminotransferase (EC 2.6.1.42, 2.6.1.6, 2.6.1.67), no gene assigned.
- 2-Oxoglutarate + L-Valine ⇌ L-Glutamate + 3-Methyl-2-oxobutanoate in the cytosol. L-Valine:2-oxoglutarate aminotransferase (EC 2.6.1.42, 2.6.1.6), no gene assigned.
- 2-Oxoglutarate + L-Isoleucine ⇌ L-Glutamate + 3MOP in the cytosol. L-Isoleucine:2-oxoglutarate aminotransferase (EC 2.6.1.42), no gene assigned.
- H2O + NAD + 3-Oxo-2-methylpropanoate → NADH + 2 H+ + Methylmalonate in the cytosol. (S)-Methylmalonate semialdehyde:NAD+ oxidoreductase (EC 1.2.1.3), no gene assigned.
- 3-Hydroxyisovaleryl-CoA → H2O + Dimethylacryloyl-CoA in the cytosol. 3-Hydroxyisopentyl-CoA hydro-lyase (EC 4.2.1.17), no gene assigned.
- FADH2 + Dimethylacryloyl-CoA → FAD + Isovaleryl-CoA in the cytosol. 3-Methylbutanoyl-CoA:(acceptor) 2,3-oxidoreductase (EC 1.3.99.3, 1.3.99.10), no gene assigned.
- 2-methyl-3-hydroxy-butyryl-CoA ⇌ H2O + Tiglyl-CoA in the cytosol. (2S,3S)-3-Hydroxy-2-methylbutanoyl-CoA hydro-liase (EC 4.2.1.17), no gene assigned.
- H2O + Methacrylyl-CoA ⇌ (S)-3-Hydroxyisobutyryl-CoA in the cytosol. (S)-3-Hydroxyisobutyryl-CoA hydro-lyase (EC 4.2.1.17), no gene assigned.

Subsystem: Valine, leucine and isoleucine degradation